One subsystem of Model Exported from COBRA Toolbox (hongzhonglu/yeast_GEM_multi_omics_analysis), a genome-scale metabolic model of Saccharomyces cerevisiae S288C: 4 reactions and 12 genes.

- 2 glutathione + hydrogen peroxide => glutathione disulfide + 2 H2O in the cytoplasm. glutathione peridoxase, encoded by URE2 or GPX2 or GRX1 or GRX2 or HYR1 or GPX1. rxnDirection curated (PR #227)
- H+ + hydrogen peroxide + TRX1 => 2 H2O + TRX1 disulphide in the cytoplasm. hydrogen peroxide reductase (thioredoxin), encoded by (TRX2 and AHP1) or (TRX1 and AHP1). MetaNetX ID curated (PR #220) | model.S(608,437) curated (PR #222)
- NADPH + TRX1 disulphide => NADP(+) + TRX1 in the cytoplasm. thioredoxin reductase (NADPH), encoded by (TRR1 and TRX2) or (TRR1 and TRX1) or TRR1. alternative MetaNetX ID MNXR137353 (PR #220) | model.S(601,796) curated (PR #222)
- S-adenosylmethioninamine + cadaverine => 5'-S-methyl-5'-thioadenosine + H+ + aminopropylcadaverine in the cytoplasm. S-adenosylmethioninamine:cadaverine 3-aminopropyltransferase, encoded by SPE3 or SPE4. New rxns from databases curation (PR #304)

Genes: URE2, GPX2, GRX1, GRX2, HYR1, GPX1, TRX2, AHP1, TRX1, TRR1, SPE3, SPE4

Subsystem: Glutathione metabolism